Serine Biosynthesis in Shigella flexneri 2a str. 2457T
Subsystem of Shigella flexneri 2a str. 2457T SEED model (ModelSEED/ProjectNotebooks), a genome-scale metabolic model of Shigella flexneri 2a str. 2457T. It holds 3 reactions and 3 genes.

reaction | equation | compartment | EC | gene rule | PMID
3-Phospho-D-glycerate:NAD+ 2-oxidoreductase | NAD + 3-Phosphoglycerate <=> NADH + H+ + 3-Phosphonooxypyruvate | cytosol | 1.1.1.95 | peg.2652 | -
3-Phosphoserine:2-oxoglutarate aminotransferase | 2-Oxoglutarate + phosphoserine <=> L-Glutamate + 3-Phosphonooxypyruvate | cytosol | 2.6.1.52 | peg.870 | -
L-O-Phosphoserine phosphohydrolase | H2O + phosphoserine => Phosphate + L-Serine + H+ | cytosol | 3.1.3.3 | peg.4054 | -